One subsystem of NceranaePA08_1199 (maureencarey/paradigm), a genome-scale metabolic model of an organism or community that the file does not name: 17 reactions and 1 gene.
The model file names no subsystems; reactions are grouped by the subsystem or pathway that their identifiers have in BiGG, VMH, KEGG or MetaCyc, so a group may be only a fragment of its pathway.

1. Acetyl-CoA acyltransferase (hexadecanoyl-CoA), (r)
   3-Oxooctadecanoyl-CoA + Coenzyme A -> Acetyl-CoA + Palmitoyl-CoA (n-C16:0CoA)  (cytosol)
   Genes: AAJ76_600069452-t41_1-p1

2. Acetyl-CoA C-acyltransferase (butanoyl-CoA) (r), EC 2.3.1.16, 2.3.1.9
   Acetyl-CoA + Butanoyl-CoA -> 3-Oxohexanoyl-CoA + Coenzyme A  (cytosol)
   Genes: AAJ76_600069452-t41_1-p1

3. 3-hydroxyacyl-CoA dehydrogenase (3-oxohexanoyl-CoA), EC 1.1.1.35, 1.1.1.211
   3-Oxohexanoyl-CoA + H+ + Nicotinamide adenine dinucleotide - reduced -> (S)-3-Hydroxyhexanoyl-CoA + Nicotinamide adenine dinucleotide  (cytosol)

4. 3-hydroxyacyl-CoA dehydrogenase (3-oxohexanoyl-CoA), EC 1.1.1.35, 1.1.1.211
   (S)-3-Hydroxyhexanoyl-CoA + Nicotinamide adenine dinucleotide -> 3-Oxohexanoyl-CoA + H+ + Nicotinamide adenine dinucleotide - reduced  (cytosol)

5. Acetyl-CoA C-acyltransferase (hexanoyl-CoA) (r), EC 2.3.1.9
   Acetyl-CoA + Hexanoyl-CoA (n-C6:0CoA) -> 3-Oxooctanoyl-CoA + Coenzyme A  (cytosol)
   Genes: AAJ76_600069452-t41_1-p1

6. 3-hydroxyacyl-CoA dehydrogenase (3-oxooctanoyl-CoA), EC 1.1.1.35, 1.1.1.211
   3-Oxooctanoyl-CoA + H+ + Nicotinamide adenine dinucleotide - reduced -> (S)-3-Hydroxyoctanoyl-CoA + Nicotinamide adenine dinucleotide  (cytosol)

7. 3-hydroxyacyl-CoA dehydrogenase (3-oxooctanoyl-CoA), EC 1.1.1.35, 1.1.1.211
   (S)-3-Hydroxyoctanoyl-CoA + Nicotinamide adenine dinucleotide -> 3-Oxooctanoyl-CoA + H+ + Nicotinamide adenine dinucleotide - reduced  (cytosol)

8. Acetyl-CoA C-acetyltransferase, EC 2.3.1.9
   2 Acetyl-CoA -> Acetoacetyl-CoA + Coenzyme A  (cytosol)
   Genes: AAJ76_600069452-t41_1-p1

9. 3-ketoacyl-CoA thiolase, EC 2.3.1.9
   Acetoacetyl-CoA + Coenzyme A -> 2 Acetyl-CoA  (cytosol)
   Genes: AAJ76_600069452-t41_1-p1

10. Acetyl-CoA C-acyltransferase (octanoyl-CoA) (r), EC 2.3.1.16, 2.3.1.9
   Acetyl-CoA + Octanoyl-CoA (n-C8:0CoA) -> 3-Oxodecanoyl-CoA + Coenzyme A  (cytosol)
   Genes: AAJ76_600069452-t41_1-p1

11. 3-hydroxyacyl-CoA dehydrogenase (3-oxodecanoyl-CoA), EC 1.1.1.35, 1.1.1.211
   3-Oxodecanoyl-CoA + H+ + Nicotinamide adenine dinucleotide - reduced -> (S)-3-Hydroxydecanoyl-CoA + Nicotinamide adenine dinucleotide  (cytosol)

12. Acetyl-CoA C-acyltransferase (decanoyl-CoA) (r), EC 2.3.1.9
   Acetyl-CoA + Decanoyl-CoA (n-C10:0CoA) -> 3-Oxododecanoyl-CoA + Coenzyme A  (cytosol)
   Genes: AAJ76_600069452-t41_1-p1

13. 3-hydroxyacyl-CoA dehydrogenase (3-oxododecanoyl-CoA), EC 1.1.1.35, 1.1.1.211
   3-Oxododecanoyl-CoA + H+ + Nicotinamide adenine dinucleotide - reduced -> (S)-3-Hydroxydodecanoyl-CoA + Nicotinamide adenine dinucleotide  (cytosol)

14. Acetyl-CoA C-acyltransferase (dodecanoyl-CoA) (r), EC 2.3.1.16, 2.3.1.9
   Acetyl-CoA + Dodecanoyl-CoA (n-C12:0CoA) -> 3-Oxotetradecanoyl-CoA + Coenzyme A  (cytosol)
   Genes: AAJ76_600069452-t41_1-p1

15. 3-hydroxyacyl-CoA dehydrogenase (3-oxotetradecanoyl-CoA), EC 1.1.1.35, 1.1.1.211
   3-Oxotetradecanoyl-CoA + H+ + Nicotinamide adenine dinucleotide - reduced -> (S)-3-Hydroxytetradecanoyl-CoA + Nicotinamide adenine dinucleotide  (cytosol)

16. Acetyl-CoA C-acyltransferase (tetradecanoyl-CoA) (r), EC 2.3.1.16, 2.3.1.155, 2.3.1.9
   Acetyl-CoA + Tetradecanoyl-CoA (n-C14:0CoA) -> 3-Oxohexadecanoyl-CoA + Coenzyme A  (cytosol)
   Genes: AAJ76_600069452-t41_1-p1

17. 3-hydroxyacyl-CoA dehydrogenase (3-oxohexadecanoyl-CoA), EC 1.1.1.35, 1.1.1.211
   3-Oxohexadecanoyl-CoA + H+ + Nicotinamide adenine dinucleotide - reduced -> (S)-3-Hydroxyhexadecanoyl-CoA + Nicotinamide adenine dinucleotide  (cytosol)

Subsystem: Membrane Lipid Metabolism